One subsystem of 1496.2126.PATRIC.KEGGprot.bhi (csbl/cdifficile_diet_interactions), a genome-scale metabolic model of an organism or community that the file does not name: 7 reactions and 13 genes.
The model file names no subsystems; reactions are grouped by the subsystem or pathway that their identifiers have in BiGG, VMH, KEGG or MetaCyc, so a group may be only a fragment of its pathway.
The model names genes by KEGG entries, such as pob:LPB03_09055. These are probably homologs, not this organism's own genes.

1. Monoacylglycerol Acylhydrolase, EC 3.1.1.23, 3.1.1.79
   Glyceride + H2O <=> Carboxylic acid + H+ + Glycerol  (cytosol)
   Genes: pob:LPB03_09055

2. ATP:glycerol 3-phosphotransferase, EC 2.7.1.30
   ATP + Glycerol <=> ADP + H+ + Glycerol-3-phosphate  (cytosol)
   Genes: cdf:CD630_07410 or cdc:CD196_1250

3. Acyl-Coa:1,2-Diacyl-Sn-Glycerol O-Acyltransferase, EC 2.3.1.20
   Triglyceride + CoA <=> Acyl-CoA + 1,2-Diacyl-sn-glycerol  (cytosol)
   Genes: sals:SLNWT_5536

4. UDPglucose:1,2-diacylglycerol 3-D-glucosyltransferase, EC 2.4.1.157, 2.4.1.336
   1,2-Diacyl-sn-glycerol + UDP-glucose <=> Glcbeta1->3acyl2Gro + UDP  (cytosol)
   Genes: cdf:CD630_00190 or tur:AT726_09390 or mpz:Marpi_0366 or cdf:CD630_13440 or tnr:Thena_0183

5. Diglucosyl diacylglycerol synthase, EC 2.4.1.-, 2.4.1.315
   UDP-glucose + Glcbeta1->3acyl2Gro <=> Diglucosyl-diacylglycerol + UDP  (cytosol)
   Genes: cdf:CD630_00190 or tur:AT726_09390 or cdf:CD630_13440

6. ATP:1,2-diacylglycerol 3-phosphotransferase, EC 2.7.1.107
   ATP + 1,2-Diacyl-sn-glycerol <=> 1,2-diacyl-sn-glycerol 3-phosphate + ADP + H+  (cytosol)
   Genes: apr:Apre_0330 or cdf:CD630_24390 or pdc:CDIF630_02283

7. D-Glyceraldehyde:Nad+ Oxidoreductase, EC 1.2.1.3
   H2O + NAD + D-Glyceraldehyde => NADH + 2 H+ + Glycerate  (cytosol)
   Genes: cdf:CD630_22060

Subsystem: Glycerolipid metabolism